Cardiolipin Biosynthesis CL(15:0/15:0/i-21:0/22:0) (SMP0204645)

Organism: Homo sapiens
Category: Metabolite Pathway / Metabolic

Description
Cardiolipin (CL) is an important component of the inner mitochondrial membrane where it constitutes about 20% of the total lipid composition. It is essential for the optimal function of numerous enzymes that are involved in mitochondrial energy metabolism (Wikipedia). Cardiolipin biosynthesis occurs mainly in the mitochondria, but there also exists an alternative synthesis route for CDP-diacylglycerol that takes place in the endoplasmic reticulum. This second route may supplement this pathway. All membrane-localized enzymes are coloured dark green in the image. First, dihydroxyacetone phosphate (or glycerone phosphate) from glycolysis is used by the cytosolic enzyme glycerol-3-phosphate dehydrogenase [NAD(+)] to synthesize sn-glycerol 3-phosphate. Second, the mitochondrial outer membrane enzyme glycerol-3-phosphate acyltransferase esterifies an acyl-group to the sn-1 position of sn-glycerol 3-phosphate to form 1-acyl-sn-glycerol 3-phosphate (lysophosphatidic acid or LPA). Third, the enzyme 1-acyl-sn-glycerol-3-phosphate acyltransferase converts LPA into phosphatidic acid (PA or 1,2-diacyl-sn-glycerol 3-phosphate) by esterifying an acyl-group to the sn-2 position of the glycerol backbone. PA is then transferred to the inner mitochondrial membrane to continue cardiolipin synthesis. Fourth, magnesium-dependent phosphatidate cytidylyltransferase catalyzes the conversion of PA into CDP-diacylglycerol. Fifth, CDP-diacylglycerol--glycerol-3-phosphate 3-phosphatidyltransferase synthesizes phosphatidylglycerophosphate (PGP). Sixth, phosphatidylglycerophosphatase and protein-tyrosine phosphatase dephosphorylates PGP to form phosphatidylglycerol (PG). Last, cardiolipin synthase catalyzes the synthesis of cardiolipin by transferring a phosphatidyl group from a second CDP-diacylglycerol to PG. It requires a divalent metal cation cofactor.

References
PMID 16678169, PMID 21173190, PMID 22409430, PMID 18238778, PMID 24549054, PMID 7772607, PMID 14702039, PMID 17974005